Degradation of aromatic compounds - Paraburkholderia atlantica CCGE1002
KEGG pathway bge01220
Organism: Paraburkholderia atlantica CCGE1002 (Prokaryotes > Bacteria > Betaproteobacteria > Paraburkholderia)
The steps and any description are KEGG's general ones. This genome's genes are matched to them by orthology.
Class: Pathway map

## Benzoate degradation, benzoate => catechol / methylbenzoate => methylcatechol (module M00551, complete in this genome)
1. Benzoate => (1R,6S)-1,6-Dihydroxycyclohexa-2,4-diene-1-carboxylate. Benzoate + NADH + H+ + Oxygen <=> (1R,6S)-1,6-Dihydroxycyclohexa-2,4-diene-1-carboxylate + NAD+ (R05621, EC 1.14.12.10). Catalysed by benzoate/toluate 1,2-dioxygenase subunit alpha: BC1002_6180; benzoate/toluate 1,2-dioxygenase subunit beta: BC1002_6179; benzoate/toluate 1,2-dioxygenase reductase component: BC1002_4123, BC1002_6178.
2. (1R,6S)-1,6-Dihydroxycyclohexa-2,4-diene-1-carboxylate => Catechol. (1R,6S)-1,6-Dihydroxycyclohexa-2,4-diene-1-carboxylate + NAD+ <=> Catechol + NADH + CO2 + H+ (R00813, EC 1.3.1.25). Catalysed by dihydroxycyclohexadiene carboxylate dehydrogenase: BC1002_6177.
3. New starting compound: Toluate => cis-1,2-Dihydroxy-4-methylcyclohexa-3,5-diene-1-carboxylate. Toluate + Oxygen + NADH + H+ <=> cis-1,2-Dihydroxy-4-methylcyclohexa-3,5-diene-1-carboxylate + NAD+ (R05290, EC 1.14.12.-). Catalysed by benzoate/toluate 1,2-dioxygenase subunit alpha: BC1002_6180; benzoate/toluate 1,2-dioxygenase subunit beta: BC1002_6179; benzoate/toluate 1,2-dioxygenase reductase component: BC1002_4123, BC1002_6178.
4. cis-1,2-Dihydroxy-4-methylcyclohexa-3,5-diene-1-carboxylate => 4-Methylcatechol. cis-1,2-Dihydroxy-4-methylcyclohexa-3,5-diene-1-carboxylate + NAD+ <=> 4-Methylcatechol + CO2 + NADH + H+ (R05292, EC 1.3.1.67). Catalysed by dihydroxycyclohexadiene carboxylate dehydrogenase: BC1002_6177.
5. New starting compound: o-Toluate => 1,2-Dihydroxy-6-methylcyclohexa-3,5-dienecarboxylate. o-Toluate + Oxygen + NADH + H+ <=> 1,2-Dihydroxy-6-methylcyclohexa-3,5-dienecarboxylate + NAD+ (R05428, EC 1.14.12.-). Catalysed by benzoate/toluate 1,2-dioxygenase subunit alpha: BC1002_6180; benzoate/toluate 1,2-dioxygenase subunit beta: BC1002_6179; benzoate/toluate 1,2-dioxygenase reductase component: BC1002_4123, BC1002_6178.
6. 1,2-Dihydroxy-6-methylcyclohexa-3,5-dienecarboxylate => 2,3-Dihydroxytoluene. 1,2-Dihydroxy-6-methylcyclohexa-3,5-dienecarboxylate + NAD+ <=> 2,3-Dihydroxytoluene + NADH + CO2 + H+ (R05314, EC 1.3.1.68). Catalysed by dihydroxycyclohexadiene carboxylate dehydrogenase: BC1002_6177.
7. New starting compound: m-Methylbenzoate => 1,6-Dihydroxy-5-methylcyclohexa-2,4-dienecarboxylate. m-Methylbenzoate + NADH + Oxygen + H+ <=> 1,6-Dihydroxy-5-methylcyclohexa-2,4-dienecarboxylate + NAD+ (R05665, EC 1.14.12.-). Catalysed by benzoate/toluate 1,2-dioxygenase subunit alpha: BC1002_6180; benzoate/toluate 1,2-dioxygenase subunit beta: BC1002_6179; benzoate/toluate 1,2-dioxygenase reductase component: BC1002_4123, BC1002_6178.
8. 1,6-Dihydroxy-5-methylcyclohexa-2,4-dienecarboxylate => 2,3-Dihydroxytoluene. 1,6-Dihydroxy-5-methylcyclohexa-2,4-dienecarboxylate + NAD+ <=> 2,3-Dihydroxytoluene + CO2 + NADH + H+ (R05309, EC 1.3.1.-). Catalysed by dihydroxycyclohexadiene carboxylate dehydrogenase: BC1002_6177.

## Trans-cinnamate degradation, trans-cinnamate => acetyl-CoA (module M00545, complete in this genome)
1. trans-Cinnamate => cis-3-(3-Carboxyethenyl)-3,5-cyclohexadiene-1,2-diol. trans-Cinnamate + Oxygen + NADH + H+ <=> cis-3-(3-Carboxyethenyl)-3,5-cyclohexadiene-1,2-diol + NAD+ (R06783, EC 1.14.12.19). Catalysed by 3-phenylpropionate/trans-cinnamate dioxygenase ferredoxin component: BC1002_3448.
2. cis-3-(3-Carboxyethenyl)-3,5-cyclohexadiene-1,2-diol => trans-2,3-Dihydroxycinnamate. Reaction R06785. No gene is listed for this step.
3. From the substrate of step 1: trans-Cinnamate => trans-3-Hydroxycinnamate. Reaction R06781. No gene is listed for this step.
4. trans-3-Hydroxycinnamate => trans-2,3-Dihydroxycinnamate. trans-3-Hydroxycinnamate + Oxygen + NADH + H+ <=> trans-2,3-Dihydroxycinnamate + H2O + NAD+ (R06787, EC 1.14.13.127). Catalysed by 3-(3-hydroxy-phenyl)propionate hydroxylase: BC1002_3962, BC1002_4181, BC1002_4724, BC1002_5798, BC1002_5806, BC1002_5811, BC1002_6621.
5. trans-2,3-Dihydroxycinnamate => 2-Hydroxy-6-ketononatrienedioate. trans-2,3-Dihydroxycinnamate + Oxygen <=> 2-Hydroxy-6-ketononatrienedioate (R06788, EC 1.13.11.16). Catalysed by 2,3-dihydroxyphenylpropionate 1,2-dioxygenase: BC1002_4116, BC1002_4723, BC1002_5803.
6. 2-Hydroxy-6-ketononatrienedioate => 2-Hydroxy-2,4-pentadienoate. 2-Hydroxy-6-ketononatrienedioate + H2O <=> 2-Hydroxy-2,4-pentadienoate + Fumarate (R06789, EC 3.7.1.14). Catalysed by 2-hydroxy-6-oxonona-2,4-dienedioate hydrolase: BC1002_4106, BC1002_4718, BC1002_5802.
7. 2-Hydroxy-2,4-pentadienoate => 4-Hydroxy-2-oxopentanoate. 2-Hydroxy-2,4-pentadienoate + H2O <=> 4-Hydroxy-2-oxopentanoate (R02601, EC 4.2.1.80). Catalysed by 2-keto-4-pentenoate hydratase: BC1002_1673, BC1002_4115, BC1002_4722, BC1002_5145, BC1002_5801.
8. 4-Hydroxy-2-oxopentanoate => Acetaldehyde. Acetaldehyde + Pyruvate <=> 4-Hydroxy-2-oxopentanoate (R00750, EC 4.1.3.39). Catalysed by 4-hydroxy 2-oxovalerate aldolase: BC1002_4113, BC1002_4720.
9. Acetaldehyde => Acetyl-CoA. Acetaldehyde + CoA + NAD+ <=> Acetyl-CoA + NADH + H+ (R00228, EC 1.2.1.10). Catalysed by acetaldehyde dehydrogenase: BC1002_4114, BC1002_4721.

## Homoprotocatechuate degradation, homoprotocatechuate => 2-oxohept-3-enedioate (module M00533, complete in this genome)
1. 3,4-Dihydroxyphenylacetate => 2-Hydroxy-5-carboxymethylmuconate semialdehyde. 3,4-Dihydroxyphenylacetate + Oxygen <=> 2-Hydroxy-5-carboxymethylmuconate semialdehyde (R03303, EC 1.13.11.15). Catalysed by 3,4-dihydroxyphenylacetate 2,3-dioxygenase: BC1002_3573.
2. 2-Hydroxy-5-carboxymethylmuconate semialdehyde => 5-Carboxymethyl-2-hydroxymuconate. 2-Hydroxy-5-carboxymethylmuconate semialdehyde + NAD+ + H2O <=> 5-Carboxymethyl-2-hydroxymuconate + NADH + H+ (R04418, EC 1.2.1.60). Catalysed by 5-carboxymethyl-2-hydroxymuconic-semialdehyde dehydrogenase: BC1002_3574.
3. 5-Carboxymethyl-2-hydroxymuconate <=> 5-Carboxy-2-oxohept-3-enedioate (R04379, EC 5.3.3.10). Catalysed by 5-carboxymethyl-2-hydroxymuconate isomerase: BC1002_3572.
4. 5-Carboxy-2-oxohept-3-enedioate => 2-Hydroxyhepta-2,4-dienedioate. 5-Carboxy-2-oxohept-3-enedioate <=> 2-Hydroxyhepta-2,4-dienedioate + CO2 (R04380, EC 4.1.1.68). Catalysed by 5-oxopent-3-ene-1,2,5-tricarboxylate decarboxylase / 2-hydroxyhepta-2,4-diene-1,7-dioate isomerase: BC1002_3575, BC1002_3576.
5. 2-Hydroxyhepta-2,4-dienedioate => 2-Oxohept-3-enedioate. 2-Oxohept-3-enedioate <=> 2-Hydroxyhepta-2,4-dienedioate (R04134, EC 5.3.3.-). Catalysed by 5-oxopent-3-ene-1,2,5-tricarboxylate decarboxylase / 2-hydroxyhepta-2,4-diene-1,7-dioate isomerase: BC1002_3575, BC1002_3576.

## Catechol ortho-cleavage, catechol => 3-oxoadipate (module M00568, complete in this genome)
1. Catechol => cis,cis-Muconate. Catechol + Oxygen <=> cis,cis-Muconate (R00817, EC 1.13.11.1). Catalysed by catechol 1,2-dioxygenase: BC1002_2313.
2. cis,cis-Muconate <=> (S)-5-Oxo-2,5-dihydrofuran-2-acetate (R06989, EC 5.5.1.1). Catalysed by muconate cycloisomerase: BC1002_2315, BC1002_4686.
3. (S)-5-Oxo-2,5-dihydrofuran-2-acetate <=> 2-Oxo-2,3-dihydrofuran-5-acetate (R06990, EC 5.3.3.4). Catalysed by muconolactone D-isomerase: BC1002_2314.
4. 2-Oxo-2,3-dihydrofuran-5-acetate => 3-Oxoadipate. 2-Oxo-2,3-dihydrofuran-5-acetate + H2O <=> 3-Oxoadipate (R02991, EC 3.1.1.24). Catalysed by 3-oxoadipate enol-lactonase: BC1002_0214, BC1002_4569.

## Further reactions
  2-Hydroxymuconate <=> gamma-Oxalocrotonate (R03966, EC 5.3.2.6). Catalysed by 4-oxalocrotonate tautomerase: BC1002_3699, BC1002_5122.
  2-Hydroxymuconate semialdehyde => 2-Hydroxy-2,4-pentadienoate. 2-Hydroxy-2,4-pentadienoate + Formate <=> 2-Hydroxymuconate semialdehyde + H2O (R02604, EC 3.7.1.9). Catalysed by 2-hydroxymuconate-semialdehyde hydrolase: BC1002_4118.
  2-Hydroxy-5-methyl-cis,cis-muconate <=> 2-Oxo-5-methyl-cis-muconate (R05389, EC 5.3.2.6). Catalysed by 4-oxalocrotonate tautomerase: BC1002_3699, BC1002_5122.
  2-Hydroxy-5-methyl-cis,cis-muconic semialdehyde => 2-Hydroxy-cis-hex-2,4-dienoate. 2-Hydroxy-5-methyl-cis,cis-muconic semialdehyde + H2O <=> Formate + 2-Hydroxy-cis-hex-2,4-dienoate (R05865, EC 3.7.1.9). Catalysed by 2-hydroxymuconate-semialdehyde hydrolase: BC1002_4118.
  Toluene => Benzyl alcohol. Benzyl alcohol + 2 Oxidized ferredoxin + H2O <=> Toluene + Oxygen + 2 Reduced ferredoxin + 2 H+ (R02550, EC 1.14.13.-). Catalysed by toluene monooxygenase system protein A: BC1002_6838; toluene monooxygenase system protein B: BC1002_6839; toluene monooxygenase system ferredoxin subunit: BC1002_6840; toluene monooxygenase system protein D: BC1002_6841; toluene monooxygenase system protein E: BC1002_6845.
  2-Hydroxycyclohexane-1-carbonyl-CoA => 2-Oxocyclohexane-1-carbonyl-CoA. 2-Hydroxycyclohexane-1-carbonyl-CoA + NAD+ <=> 2-Oxocyclohexane-1-carbonyl-CoA + NADH + H+ (R05582, EC 1.1.1.-). Catalysed by 2-hydroxycyclohexanecarboxyl-CoA dehydrogenase: BC1002_3596.
  Phthalate => cis-4,5-Dihydroxycyclohexa-1(6),2-diene-1,2-dicarboxylate. Phthalate + Oxygen + NADH + H+ <=> cis-4,5-Dihydroxycyclohexa-1(6),2-diene-1,2-dicarboxylate + NAD+ (R03630, EC 1.14.12.7). Catalysed by phthalate 4,5-dioxygenase: BC1002_3595, BC1002_4693.
  Succinate + 2-Hydroxy-2,4-pentadienoate => 2-Hydroxy-6-oxonona-2,4-diene-1,9-dioate. 2-Hydroxy-2,4-pentadienoate + Succinate <=> 2-Hydroxy-6-oxonona-2,4-diene-1,9-dioate + H2O (R02603, EC 3.7.1.14). Catalysed by 2-hydroxy-6-oxonona-2,4-dienedioate hydrolase: BC1002_4106, BC1002_4718, BC1002_5802.
  4-Methylcatechol => 3-Methyl-cis,cis-hexadienedioate. 4-Methylcatechol + Oxygen <=> 3-Methyl-cis,cis-hexadienedioate (R05299, EC 1.13.11.1). Catalysed by catechol 1,2-dioxygenase: BC1002_2313.
  3-Methyl-cis,cis-hexadienedioate <=> 3-Methylmuconolactone (R09229, EC 5.5.1.1). Catalysed by muconate cycloisomerase: BC1002_2315, BC1002_4686.
  Toluate => cis-1,2-Dihydroxy-4-methylcyclohexa-3,5-diene-1-carboxylate. Toluate + Oxygen + NADPH + H+ <=> cis-1,2-Dihydroxy-4-methylcyclohexa-3,5-diene-1-carboxylate + NADP+ (R05291, EC 1.14.12.-). Catalysed by benzoate/toluate 1,2-dioxygenase subunit alpha: BC1002_6180; benzoate/toluate 1,2-dioxygenase subunit beta: BC1002_6179; benzoate/toluate 1,2-dioxygenase reductase component: BC1002_4123, BC1002_6178.
  cis-1,2-Dihydroxy-4-methylcyclohexa-3,5-diene-1-carboxylate => 4-Methylcatechol. cis-1,2-Dihydroxy-4-methylcyclohexa-3,5-diene-1-carboxylate + NADP+ <=> 4-Methylcatechol + CO2 + NADPH + H+ (R05293, EC 1.3.1.67). Catalysed by dihydroxycyclohexadiene carboxylate dehydrogenase: BC1002_6177.
  3,4-Dihydroxybenzoate => 3-Carboxy-cis,cis-muconate. 3,4-Dihydroxybenzoate + Oxygen <=> 3-Carboxy-cis,cis-muconate (R01631, EC 1.13.11.3). Catalysed by protocatechuate 3,4-dioxygenase, alpha subunit: BC1002_5288; protocatechuate 3,4-dioxygenase, beta subunit: BC1002_5289.
  3-Carboxy-cis,cis-muconate => 2-Carboxy-2,5-dihydro-5-oxofuran-2-acetate. 2-Carboxy-2,5-dihydro-5-oxofuran-2-acetate <=> 3-Carboxy-cis,cis-muconate (R03307, EC 5.5.1.2). Catalysed by 3-carboxy-cis,cis-muconate cycloisomerase: BC1002_4570.
  2-Carboxy-2,5-dihydro-5-oxofuran-2-acetate => 2-Oxo-2,3-dihydrofuran-5-acetate. 2-Carboxy-2,5-dihydro-5-oxofuran-2-acetate <=> 2-Oxo-2,3-dihydrofuran-5-acetate + CO2 (R03470, EC 4.1.1.44). Catalysed by 4-carboxymuconolactone decarboxylase: BC1002_3270, BC1002_4050, BC1002_4568, BC1002_5814.
  4-Hydroxybenzoate => 3,4-Dihydroxybenzoate. 4-Hydroxybenzoate + Oxygen + NADPH + H+ <=> 3,4-Dihydroxybenzoate + NADP+ + H2O (R01298, EC 1.14.13.2). Catalysed by p-hydroxybenzoate 3-monooxygenase: BC1002_1648.
  Benzoate => (1R,6S)-1,6-Dihydroxycyclohexa-2,4-diene-1-carboxylate. Benzoate + NADPH + H+ + Oxygen <=> (1R,6S)-1,6-Dihydroxycyclohexa-2,4-diene-1-carboxylate + NADP+ (R05622, EC 1.14.12.10). Catalysed by benzoate/toluate 1,2-dioxygenase subunit alpha: BC1002_6180; benzoate/toluate 1,2-dioxygenase subunit beta: BC1002_6179; benzoate/toluate 1,2-dioxygenase reductase component: BC1002_4123, BC1002_6178.
  Toluene => 3-Cresol. Toluene + Oxygen + NADPH + H+ <=> 3-Cresol + NADP+ + H2O (R03562, EC 1.14.13.-). Catalysed by toluene monooxygenase system protein A: BC1002_6838; toluene monooxygenase system protein B: BC1002_6839; toluene monooxygenase system ferredoxin subunit: BC1002_6840; toluene monooxygenase system protein D: BC1002_6841; toluene monooxygenase system protein E: BC1002_6845.
  Toluene => 4-Cresol. Toluene + NADH + H+ + Oxygen <=> 4-Cresol + NAD+ + H2O (R05666, EC 1.14.13.236). Catalysed by toluene monooxygenase system protein A: BC1002_6838; toluene monooxygenase system protein B: BC1002_6839; toluene monooxygenase system ferredoxin subunit: BC1002_6840; toluene monooxygenase system protein D: BC1002_6841; toluene monooxygenase system protein E: BC1002_6845.
  Phenol => 4-Hydroxybenzoate. 4-Hydroxybenzoate <=> Phenol + CO2 (R01238, EC 4.1.1.61). Catalysed by flavin prenyltransferase: BC1002_2781.
  epsilon-Caprolactone => 6-Hydroxyhexanoic acid. epsilon-Caprolactone + H2O <=> 6-Hydroxyhexanoic acid (R03751, EC 3.1.1.17, 3.1.1.83). Catalysed by gluconolactonase: BC1002_4601, BC1002_5581; epsilon-lactone hydrolase: BC1002_0355.
  4-Hydroxyphenylacetate => 3,4-Dihydroxyphenylacetate. 4-Hydroxyphenylacetate + Oxygen + NADH + H+ <=> 3,4-Dihydroxyphenylacetate + NAD+ + H2O (R02698, EC 1.14.14.9). Catalysed by flavin reductase (NADH): BC1002_5130.
  2-Hydroxy-6-oxoocta-2,4,7-trienoate => Acrylic acid + 2-Hydroxy-2,4-pentadienoate. 2-Hydroxy-6-oxoocta-2,4,7-trienoate + H2O <=> 2-Hydroxy-2,4-pentadienoate + Acrylic acid (R05362, EC 3.7.1.9). Catalysed by 2-hydroxymuconate-semialdehyde hydrolase: BC1002_4118.
  2-Chloromaleylacetate => 2-Maleylacetate. 2-Chloromaleylacetate + NADH <=> 2-Maleylacetate + NAD+ + Cl- (R05355, EC 1.3.1.32). Catalysed by maleylacetate reductase: BC1002_6196.
  (4R,7R)-4-Isopropenyl-7-methyl-2-oxo-oxepanone => (3R)-6-Hydroxy-3-isopropenyl-heptanoate. (4R,7R)-4-Isopropenyl-7-methyl-2-oxo-oxepanone + H2O <=> (3R)-6-Hydroxy-3-isopropenyl-heptanoate (R06390, EC 3.1.1.83). Catalysed by epsilon-lactone hydrolase: BC1002_0355.
  3-(3-Hydroxyphenyl)propanoic acid => 3-(2,3-Dihydroxyphenyl)propanoate. 3-(3-Hydroxyphenyl)propanoic acid + Oxygen + NADH + H+ <=> 3-(2,3-Dihydroxyphenyl)propanoate + H2O + NAD+ (R06786, EC 1.14.13.127). Catalysed by 3-(3-hydroxy-phenyl)propionate hydroxylase: BC1002_3962, BC1002_4181, BC1002_4724, BC1002_5798, BC1002_5806, BC1002_5811, BC1002_6621.
  3-(2,3-Dihydroxyphenyl)propanoate => 2-Hydroxy-6-oxonona-2,4-diene-1,9-dioate. 3-(2,3-Dihydroxyphenyl)propanoate + Oxygen <=> 2-Hydroxy-6-oxonona-2,4-diene-1,9-dioate (R04376, EC 1.13.11.16). Catalysed by 2,3-dihydroxyphenylpropionate 1,2-dioxygenase: BC1002_4116, BC1002_4723, BC1002_5803.
  Phenylpropanoate => cis-3-(Carboxy-ethyl)-3,5-cyclo-hexadiene-1,2-diol. Phenylpropanoate + Oxygen + NADH + H+ <=> cis-3-(Carboxy-ethyl)-3,5-cyclo-hexadiene-1,2-diol + NAD+ (R06782, EC 1.14.12.19). Catalysed by 3-phenylpropionate/trans-cinnamate dioxygenase ferredoxin component: BC1002_3448.
  1-Hydroxymethylnaphthalene => 1-Naphthaldehyde. 1-Hydroxymethylnaphthalene + NAD+ <=> 1-Naphthaldehyde + NADH + H+ (R06917, EC 1.1.1.1). Catalysed by S-(hydroxymethyl)glutathione dehydrogenase / alcohol dehydrogenase: BC1002_5918; alcohol dehydrogenase, propanol-preferring: BC1002_4131, BC1002_6141.
  (2-Naphthyl)methanol => 2-Naphthaldehyde. (2-Naphthyl)methanol + NAD+ <=> 2-Naphthaldehyde + NADH + H+ (R06927, EC 1.1.1.1). Catalysed by S-(hydroxymethyl)glutathione dehydrogenase / alcohol dehydrogenase: BC1002_5918; alcohol dehydrogenase, propanol-preferring: BC1002_4131, BC1002_6141.
  2-Bromomaleylacetate => 2-Maleylacetate. 2-Bromomaleylacetate + NADH + H+ <=> 2-Maleylacetate + NAD+ + Bromide (R07781, EC 1.3.1.32). Catalysed by maleylacetate reductase: BC1002_6196.
  2-Fluorobenzoate => 6-Fluorocyclohexadiene-cis,cis-1,2-diol-1-carboxylate. 2-Fluorobenzoate + NADH + H+ + Oxygen <=> 6-Fluorocyclohexadiene-cis,cis-1,2-diol-1-carboxylate + NAD+ (R08101, EC 1.14.12.10). Catalysed by benzoate/toluate 1,2-dioxygenase subunit alpha: BC1002_6180; benzoate/toluate 1,2-dioxygenase subunit beta: BC1002_6179; benzoate/toluate 1,2-dioxygenase reductase component: BC1002_4123, BC1002_6178.
  3-Fluorobenzoate => 5-Fluorocyclohexadiene-cis,cis-1,2-diol-1-carboxylate. 3-Fluorobenzoate + NADH + H+ + Oxygen <=> 5-Fluorocyclohexadiene-cis,cis-1,2-diol-1-carboxylate + NAD+ (R08109, EC 1.14.12.10). Catalysed by benzoate/toluate 1,2-dioxygenase subunit alpha: BC1002_6180; benzoate/toluate 1,2-dioxygenase subunit beta: BC1002_6179; benzoate/toluate 1,2-dioxygenase reductase component: BC1002_4123, BC1002_6178.
  5-Fluorocyclohexadiene-cis,cis-1,2-diol-1-carboxylate => 4-Fluorocatechol. 5-Fluorocyclohexadiene-cis,cis-1,2-diol-1-carboxylate + NAD+ <=> 4-Fluorocatechol + NADH + CO2 + H+ (R08112, EC 1.3.1.25). Catalysed by dihydroxycyclohexadiene carboxylate dehydrogenase: BC1002_6177.
  4-Fluorobenzoate => 4-Fluorocyclohexadiene-cis,cis-1,2-diol-1-carboxylate. 4-Fluorobenzoate + NADH + H+ + Oxygen <=> 4-Fluorocyclohexadiene-cis,cis-1,2-diol-1-carboxylate + NAD+ (R08110, EC 1.14.12.10). Catalysed by benzoate/toluate 1,2-dioxygenase subunit alpha: BC1002_6180; benzoate/toluate 1,2-dioxygenase subunit beta: BC1002_6179; benzoate/toluate 1,2-dioxygenase reductase component: BC1002_4123, BC1002_6178.
  4-Fluorocyclohexadiene-cis,cis-1,2-diol-1-carboxylate => 4-Fluorocatechol. 4-Fluorocyclohexadiene-cis,cis-1,2-diol-1-carboxylate + NAD+ <=> 4-Fluorocatechol + NADH + CO2 + H+ (R08113, EC 1.3.1.25). Catalysed by dihydroxycyclohexadiene carboxylate dehydrogenase: BC1002_6177.

## Modules complete in this genome
  Homoprotocatechuate degradation, homoprotocatechuate => 2-oxohept-3-enedioate (M00533)
  Trans-cinnamate degradation, trans-cinnamate => acetyl-CoA (M00545)
  Benzoate degradation, benzoate => catechol / methylbenzoate => methylcatechol (M00551)
  Catechol ortho-cleavage, catechol => 3-oxoadipate (M00568)
